AGORA2 Kluyvera intermedia NBRC 102594 ATCC 33110: genome-scale metabolic model of Kluyvera intermedia NBRC 102594 ATCC 33110 (version 2.01)
AGORA2 reconstructs the metabolism of human-associated microbes: drafts from KBase/ModelSEED refined with the DEMETER pipeline (Heinken et al. 2023, PMID 36658342).

The model has 1735 reactions, 1468 metabolites and 823 genes. Metabolites by compartment: cytoplasm 1126, extracellular 171, periplasm 171.
Reactions are grouped by the subsystem they have in other AGORA2 strains.

Subsystems (reactions, genes):
- Transport, periplasmatic: 377, 0
- Glycerophospholipid metabolism: 190, 26
- Exchange/demand reaction: 182, 102
- Fatty acid synthesis: 119, 10
- Nucleotide interconversion: 66, 41
- Cell wall biosynthesis: 43, 22
- Glycolysis/gluconeogenesis: 35, 42
- Lipopolysaccharide biosynthesis: 30, 19
- Arginine and proline metabolism: 29, 31
- Pentose phosphate pathway: 26, 25
- Pyruvate metabolism: 26, 42
- Valine, leucine, and isoleucine metabolism: 25, 24
- Vitamin B12 metabolism: 25, 15
- Respiration: 24, 12
- Pyrimidine synthesis: 23, 20
- Ubiquinone and other terpenoid-quinone biosynthesis: 22, 16
- Citric acid cycle: 22, 28
- Methionine and cysteine metabolism: 21, 20
- Folate metabolism: 21, 16
- Glycine, serine, alanine, and threonine metabolism: 19, 23
- Starch and sucrose metabolism: 19, 17
- Peptide metabolism: 18, 8
- NAD metabolism: 18, 17
- Fructose and mannose metabolism: 18, 19
- Pentose and glucuronate interconversions: 15, 16
- Terpenoid backbone biosynthesis: 15, 9
- Tyrosine metabolism: 14, 19
- Phenylalanine metabolism: 14, 19
- Vitamin B6 metabolism: 13, 11
- Aminosugar metabolism: 13, 13
- Purine synthesis: 13, 12
- Vitamin B2 metabolism: 13, 13
- Histidine metabolism: 12, 11
- CoA synthesis: 11, 10
- Purine catabolism: 10, 11
- Tryptophan metabolism: 10, 10
- Pyrimidine catabolism: 10, 7
- Heme synthesis: 9, 8
- Benzoate degradation: 8, 11
- Glutathione metabolism: 8, 13
- Glutamate metabolism: 8, 10
- Fatty acid oxidation: 8, 9
- Thiamine metabolism: 8, 9
- Alanine and aspartate metabolism: 8, 14
- Lysine metabolism: 8, 7
- Galactose metabolism: 8, 11
- Urea cycle: 7, 7
- Biotin metabolism: 7, 9
- Glyoxylate and dicarboxylate metabolism: 7, 15
- Sulfur metabolism: 7, 10
- Ascorbate and aldarate metabolism: 6, 4
- Butanoate metabolism: 6, 8
- Propanoate metabolism: 5, 11
- Others: 5, 7
- Plant polysaccharide degradation: 5, 2
- Unassigned: 5, 4
- Beta-alanine metabolism: 4, 3
- Nucleotide salvage pathway: 4, 4
- Cholesterol metabolism: 4, 3
- Tetrahydrobiopterin metabolism: 3, 2
- Inositol phosphate metabolism: 3, 1
- ROS detoxification: 3, 5
- Aminobenzoate degradation: 2, 3
- Biosynthesis of siderophore group nonribosomal peptides: 2, 3
- Nucleotide sugar metabolism: 2, 4
- tRNA Charging: 2, 2
- Drug metabolism: 2, 0
- Nitrogen metabolism: 2, 1
- Carbon fixation pathways in prokaryotes: 1, 2
- Transport, extracellular: 1, 0
- Miscellaneous: 1, 3
- Squalene and cholesterol synthesis: 1, 1
- Oxidative phosphorylation: 1, 1
- Lipoate metabolism: 1, 2
- Selenoamino acid metabolism: 1, 1
- Reactions with no subsystem: 1, 0